Bekaert2010_horse_inferred_metabolic_network (BioModels MODEL1008120005): Reactions with no subsystem (part 8 of 9)
Organism: Equus caballus
673 reactions.

- 2 protein-linked asparagine residue (N-glycosylation site)_XH + (alpha-D-Glucosyl)3-(alpha-D-mannosyl)8-beta-D-mannosyl-diacetylchitobiosyldiphosphodolichol, human uterine homolog_C1905H3140N20O770P20 + (alpha-D-Glucosyl)3-(alpha-D-mannosyl)8-beta-D-mannosyl-diacetylchitobiosyldiphosphodolichol, human liver homolog_C1960H3228N20O770P20 → Dolichol diphosphate, human liver homolog_C1080H1758O70P20 + 2 (alpha-D-Glucosyl)3-(alpha-D-mannosyl)8-beta-D-mannosyl-diacetylchitobiosyl-L-asparagine (protein)_C88H147N2O70X + Dolichol diphosphate, human uterine homolog_C1025H1670O70P20 + 2 H+_H in the endoplasmicReticulum. ISO_407 (EC 2.4.1.119), no gene assigned.
- Prostaglandin H2_C20H31O5 ⇌ Prostaglandin E2_C20H31O5 in the endoplasmicReticulum. Prostaglandin E synthase (EC 5.3.99.3), no gene assigned.
- Phenylpyruvate_C9H7O3 + 3-(4-Hydroxyphenyl)pyruvate + 2 O2_O2 → Homogentisate_C8H7O4 + 2-Hydroxyphenylacetate + 2 CO2_CO2 in the cytosol. ISO_692 (EC 1.13.11.27), no gene assigned.
- Homogentisate_C8H7O4 + O2_O2 → 4-Maleylacetoacetate + H+_H in the cytosol. Homogentisate:oxygen 1,2-oxidoreductase (decyclizing) (EC 1.13.11.5), no gene assigned.
- 4-Maleylacetoacetate → 4-Fumarylacetoacetate in the cytosol. maleylacetoacetate isomerase (EC 5.2.1.2), no gene assigned.
- arachidonic acid_C20H31O2 + O2_O2 → 15-Hydroperoxyeicosatetraenoic acid_C20H31O4 in the cytosol. Arachidonate 15-lipoxygenase (EC 1.13.11.33), no gene assigned.
- L-Malate_C4H4O5 + Nicotinamide adenine dinucleotide phosphate_C21H25N7O17P3 → CO2_CO2 + Pyruvate_C3H3O3 + Nicotinamide adenine dinucleotide phosphate - reduced_C21H26N7O17P3 in the mitochondria. malic enzyme (NADP), mitochondrial (EC 1.1.1.40), no gene assigned.
- Dolichyl phosphate D-mannose, human uterine homolog_C1085H1780O90P10 + Dolichyl phosphate D-mannose, human liver homolog_C1140H1868O90P10 + 2 glucosaminyl-acylphosphatidylinositol_C31H58NO14PFULLRCO2FULLR2CO2 → Dolichol phosphate, human liver homolog_C1080H1758O40P10 + Dolichol phosphate, human uterine homolog_C1025H1670O40P10 + 2 mannosyl-glucosaminyl-acylphosphatidylinositiol (H2)_C37H68NO19PFULLRCO2FULLR2CO2 + 2 H+_H in the endoplasmicReticulum. ISO_614, no gene assigned.
- phosphoethanolaminyl-trimannosyl-glucosaminyl-acylphosphatidylinositol (H6')_C51H94N2O32P2FULLRCO2FULLR2CO2 + trimannosyl-glucosaminyl-acylphosphatidylinositol (H4)_C49H88NO29PFULLRCO2FULLR2CO2 + (phosphoethanolaminyl-mannosyl),(phosphoethanolaminyl)-dimannosyl-glucosaminyl-acylphosphatidylinositol (H7')_C53H100N3O35P3FULLRCO2FULLR2CO2 + dimannosyl-glucosaminyl-acylphosphatidylinositol (H3)_C43H78NO24PFULLRCO2FULLR2CO2 + 5 phosphatidylethanolamine (homo sapiens)_C5H12NO4PFULLRCO2FULLR2CO2 + mannosyl-glucosaminyl-acylphosphatidylinositiol (H2)_C37H68NO19PFULLRCO2FULLR2CO2 → (mannosyl),(phosphoethanolaminyl)-mannosyl-glucosylaminyl-acylphosphatidylinositol (B)_C45H84N2O27P2FULLRCO2FULLR2CO2 + (phosphoethanolaminyl-dimannosyl),(phosphoethanolaminyl)-mannosyl-glucosaminyl-acylphosphatidylinositol (H7)_C53H100N3O35P3FULLRCO2FULLR2CO2 + glycophosphatidylinositol (GPI) anchor precursor (3-(phosphoethanolaminyl-mannosyl)-glucosaminyl-acylphosphatidylinositol) (H8)_C55H106N4O38P4FULLRCO2FULLR2CO2 + 5 diacylglycerol (homo sapiens)_C3H6OFULLRCO2FULLR2CO2 + (dimannosyl),(phosphoethanolaminyl)-mannosyl-glucosylaminyl-acylphosphatidylinositol (H6)_C51H94N2O32P2FULLRCO2FULLR2CO2 + phosphoethanolaminyl-mannosyl-glucosylaminyl-acylphosphatidylinositol (H5)_C39H74N2O22P2FULLRCO2FULLR2CO2 in the endoplasmicReticulum. ISO_918, no gene assigned.
- phosphoethanolaminyl-trimannosyl-glucosaminyl-acylphosphatidylinositol (H6')_C51H94N2O32P2FULLRCO2FULLR2CO2 + 3 phosphatidylethanolamine (homo sapiens)_C5H12NO4PFULLRCO2FULLR2CO2 + ({[(mannosyl),(phosphoethanolaminyl)]-dimannosyl},{phosphoethanolaminyl})-mannosyl-glucosaminyl-acylphosphatidylinositol (M4B)_C59H110N3O40P3FULLRCO2FULLR2CO2 + (phosphoethanolaminyl-dimannosyl),(phosphoethanolaminyl)-mannosyl-glucosaminyl-acylphosphatidylinositol (H7)_C53H100N3O35P3FULLRCO2FULLR2CO2 → glycophosphatidylinositol (GPI) anchor precursor (3-(phosphoethanolaminyl-mannosyl)-glucosaminyl-acylphosphatidylinositol) (H8)_C55H106N4O38P4FULLRCO2FULLR2CO2 + 3 diacylglycerol (homo sapiens)_C3H6OFULLRCO2FULLR2CO2 + (phosphoethanolaminyl-mannosyl),(phosphoethanolaminyl)-dimannosyl-glucosaminyl-acylphosphatidylinositol (H7')_C53H100N3O35P3FULLRCO2FULLR2CO2 + mannosyl-3-(phosphoethanolaminyl-mannosyl)-glucosaminyl-acylphosphatidylinositol (M4A)_C61H116N4O43P4FULLRCO2FULLR2CO2 in the endoplasmicReticulum. ISO_825, no gene assigned.
- 2 (phosphoethanolaminyl-dimannosyl),(phosphoethanolaminyl)-mannosyl-glucosaminyl-acylphosphatidylinositol (H7)_C53H100N3O35P3FULLRCO2FULLR2CO2 + 2 glycophosphatidylinositol (GPI) anchor precursor (3-(phosphoethanolaminyl-mannosyl)-glucosaminyl-acylphosphatidylinositol) (H8)_C55H106N4O38P4FULLRCO2FULLR2CO2 + Dolichyl phosphate D-mannose, human uterine homolog_C1085H1780O90P10 + 2 (dimannosyl),(phosphoethanolaminyl)-mannosyl-glucosylaminyl-acylphosphatidylinositol (H6)_C51H94N2O32P2FULLRCO2FULLR2CO2 + Dolichyl phosphate D-mannose, human liver homolog_C1140H1868O90P10 → Dolichol phosphate, human liver homolog_C1080H1758O40P10 + 2 mannosyl-3-(phosphoethanolaminyl-mannosyl)-glucosaminyl-acylphosphatidylinositol (M4A)_C61H116N4O43P4FULLRCO2FULLR2CO2 + Dolichol phosphate, human uterine homolog_C1025H1670O40P10 + 2 ({[(mannosyl),(phosphoethanolaminyl)]-dimannosyl},{phosphoethanolaminyl})-mannosyl-glucosaminyl-acylphosphatidylinositol (M4B)_C59H110N3O40P3FULLRCO2FULLR2CO2 + 2 (trimannosyl),(phosphoethanolaminyl)-mannosyl-glucosaminyl-acylphosphatidylinositol (M4C)_C57H104N2O37P2FULLRCO2FULLR2CO2 + 6 H+_H in the endoplasmicReticulum. ISO_422, no gene assigned.
- phosphoethanolaminyl-trimannosyl-glucosaminyl-acylphosphatidylinositol (H6')_C51H94N2O32P2FULLRCO2FULLR2CO2 + 6 phosphatidylethanolamine (homo sapiens)_C5H12NO4PFULLRCO2FULLR2CO2 + (dimannosyl),(phosphoethanolaminyl)-mannosyl-glucosylaminyl-acylphosphatidylinositol (H6)_C51H94N2O32P2FULLRCO2FULLR2CO2 + trimannosyl-glucosaminyl-acylphosphatidylinositol (H4)_C49H88NO29PFULLRCO2FULLR2CO2 + ({[(mannosyl),(phosphoethanolaminyl)]-dimannosyl},{phosphoethanolaminyl})-mannosyl-glucosaminyl-acylphosphatidylinositol (M4B)_C59H110N3O40P3FULLRCO2FULLR2CO2 + (trimannosyl),(phosphoethanolaminyl)-mannosyl-glucosaminyl-acylphosphatidylinositol (M4C)_C57H104N2O37P2FULLRCO2FULLR2CO2 + (phosphoethanolaminyl-dimannosyl),(phosphoethanolaminyl)-mannosyl-glucosaminyl-acylphosphatidylinositol (H7)_C53H100N3O35P3FULLRCO2FULLR2CO2 → phosphoethanolaminyl-trimannosyl-glucosaminyl-acylphosphatidylinositol (H6')_C51H94N2O32P2FULLRCO2FULLR2CO2 + glycophosphatidylinositol (GPI) anchor precursor (3-(phosphoethanolaminyl-mannosyl)-glucosaminyl-acylphosphatidylinositol) (H8)_C55H106N4O38P4FULLRCO2FULLR2CO2 + 6 diacylglycerol (homo sapiens)_C3H6OFULLRCO2FULLR2CO2 + ({[(mannosyl),(phosphoethanolaminyl)]-dimannosyl},{phosphoethanolaminyl})-mannosyl-glucosaminyl-acylphosphatidylinositol (M4B)_C59H110N3O40P3FULLRCO2FULLR2CO2 + (phosphoethanolaminyl-mannosyl),(phosphoethanolaminyl)-dimannosyl-glucosaminyl-acylphosphatidylinositol (H7')_C53H100N3O35P3FULLRCO2FULLR2CO2 + mannosyl-3-(phosphoethanolaminyl-mannosyl)-glucosaminyl-acylphosphatidylinositol (M4A)_C61H116N4O43P4FULLRCO2FULLR2CO2 + (phosphoethanolaminyl-dimannosyl),(phosphoethanolaminyl)-mannosyl-glucosaminyl-acylphosphatidylinositol (H7)_C53H100N3O35P3FULLRCO2FULLR2CO2 in the endoplasmicReticulum. ISO_662, no gene assigned.
- (phosphoethanolaminyl-dimannosyl),(phosphoethanolaminyl)-mannosyl-glucosaminyl-acylphosphatidylinositol (H7)_C53H100N3O35P3FULLRCO2FULLR2CO2 + 3 glycophosphatidylinositol (GPI)-anchored protein precursor_XY + glycophosphatidylinositol (GPI) anchor precursor (3-(phosphoethanolaminyl-mannosyl)-glucosaminyl-acylphosphatidylinositol) (H8)_C55H106N4O38P4FULLRCO2FULLR2CO2 + ({[(mannosyl),(phosphoethanolaminyl)]-dimannosyl},{phosphoethanolaminyl})-mannosyl-glucosaminyl-acylphosphatidylinositol (M4B)_C59H110N3O40P3FULLRCO2FULLR2CO2 → 3 glycophosphatidylinositol (GPI) signal sequence (C-terminal peptide)_Y + glycophosphatidylinositol (GPI)-anchored protein_C55H106N4O38P4FULLRCO2FULLR2CO2X + (phosphoethanolaminyl-dimannosyl),(phosphoethanolaminyl)-mannosyl-glucosaminyl-acylphosphatidylinositol_C53H100N3O35P3FULLRCO2FULLR2CO2X + ({[(mannosyl),(phosphoethanolaminyl)]-dimannosyl},{phosphoethanolaminyl})-mannosyl-glucosaminyl-acylphosphatidylinositol-Protein (M4B)_C59H110N3O40P3FULLRCO2FULLR2CO2X in the endoplasmicReticulum. ISO_457, no gene assigned.
- mannosyl-3-(phosphoethanolaminyl-mannosyl)-glucosaminyl-acylphosphatidylinositol (M4A)_C61H116N4O43P4FULLRCO2FULLR2CO2 + (phosphoethanolaminyl-dimannosyl),(phosphoethanolaminyl)-mannosyl-glucosaminyl-acylphosphatidylinositol (H7)_C53H100N3O35P3FULLRCO2FULLR2CO2 + 4 glycophosphatidylinositol (GPI)-anchored protein precursor_XY + glycophosphatidylinositol (GPI) anchor precursor (3-(phosphoethanolaminyl-mannosyl)-glucosaminyl-acylphosphatidylinositol) (H8)_C55H106N4O38P4FULLRCO2FULLR2CO2 + ({[(mannosyl),(phosphoethanolaminyl)]-dimannosyl},{phosphoethanolaminyl})-mannosyl-glucosaminyl-acylphosphatidylinositol (M4B)_C59H110N3O40P3FULLRCO2FULLR2CO2 → 4 glycophosphatidylinositol (GPI) signal sequence (C-terminal peptide)_Y + glycophosphatidylinositol (GPI)-anchored protein_C55H106N4O38P4FULLRCO2FULLR2CO2X + (phosphoethanolaminyl-dimannosyl),(phosphoethanolaminyl)-mannosyl-glucosaminyl-acylphosphatidylinositol_C53H100N3O35P3FULLRCO2FULLR2CO2X + mannosyl-3-(phosphoethanolaminyl-mannosyl)-glucosaminyl-acylphosphatidylinositol-Protein (M4A)_C61H116N4O43P4FULLRCO2FULLR2CO2X + ({[(mannosyl),(phosphoethanolaminyl)]-dimannosyl},{phosphoethanolaminyl})-mannosyl-glucosaminyl-acylphosphatidylinositol-Protein (M4B)_C59H110N3O40P3FULLRCO2FULLR2CO2X in the endoplasmicReticulum. ISO_166, no gene assigned.
- trimannosyl-glucosaminyl-acylphosphatidylinositol (H4)_C49H88NO29PFULLRCO2FULLR2CO2 + 3 phosphatidylethanolamine (homo sapiens)_C5H12NO4PFULLRCO2FULLR2CO2 + (dimannosyl),(phosphoethanolaminyl)-mannosyl-glucosylaminyl-acylphosphatidylinositol (H6)_C51H94N2O32P2FULLRCO2FULLR2CO2 + (trimannosyl),(phosphoethanolaminyl)-mannosyl-glucosaminyl-acylphosphatidylinositol (M4C)_C57H104N2O37P2FULLRCO2FULLR2CO2 → phosphoethanolaminyl-trimannosyl-glucosaminyl-acylphosphatidylinositol (H6')_C51H94N2O32P2FULLRCO2FULLR2CO2 + (phosphoethanolaminyl-dimannosyl),(phosphoethanolaminyl)-mannosyl-glucosaminyl-acylphosphatidylinositol (H7)_C53H100N3O35P3FULLRCO2FULLR2CO2 + 3 diacylglycerol (homo sapiens)_C3H6OFULLRCO2FULLR2CO2 + ({[(mannosyl),(phosphoethanolaminyl)]-dimannosyl},{phosphoethanolaminyl})-mannosyl-glucosaminyl-acylphosphatidylinositol (M4B)_C59H110N3O40P3FULLRCO2FULLR2CO2 in the endoplasmicReticulum. ISO_754, no gene assigned.
- Dolichyl phosphate D-mannose, human uterine homolog_C1085H1780O90P10 + 2 mannosyl-glucosaminyl-acylphosphatidylinositiol (H2)_C37H68NO19PFULLRCO2FULLR2CO2 + Dolichyl phosphate D-mannose, human liver homolog_C1140H1868O90P10 + 2 phosphoethanolaminyl-mannosyl-glucosylaminyl-acylphosphatidylinositol (H5)_C39H74N2O22P2FULLRCO2FULLR2CO2 → Dolichol phosphate, human liver homolog_C1080H1758O40P10 + 2 (mannosyl),(phosphoethanolaminyl)-mannosyl-glucosylaminyl-acylphosphatidylinositol (B)_C45H84N2O27P2FULLRCO2FULLR2CO2 + 2 dimannosyl-glucosaminyl-acylphosphatidylinositol (H3)_C43H78NO24PFULLRCO2FULLR2CO2 + Dolichol phosphate, human uterine homolog_C1025H1670O40P10 + 4 H+_H in the endoplasmicReticulum. ISO_80, no gene assigned.
- 2 (mannosyl),(phosphoethanolaminyl)-mannosyl-glucosylaminyl-acylphosphatidylinositol (B)_C45H84N2O27P2FULLRCO2FULLR2CO2 + 2 dimannosyl-glucosaminyl-acylphosphatidylinositol (H3)_C43H78NO24PFULLRCO2FULLR2CO2 + Dolichyl phosphate D-mannose, human uterine homolog_C1085H1780O90P10 + Dolichyl phosphate D-mannose, human liver homolog_C1140H1868O90P10 → Dolichol phosphate, human liver homolog_C1080H1758O40P10 + 2 trimannosyl-glucosaminyl-acylphosphatidylinositol (H4)_C49H88NO29PFULLRCO2FULLR2CO2 + Dolichol phosphate, human uterine homolog_C1025H1670O40P10 + 2 (dimannosyl),(phosphoethanolaminyl)-mannosyl-glucosylaminyl-acylphosphatidylinositol (H6)_C51H94N2O32P2FULLRCO2FULLR2CO2 + 4 H+_H in the endoplasmicReticulum. ISO_106, no gene assigned.
- trans-Dodec-2-enoyl-CoA_C33H52N7O17P3S ⇌ 3-dodecenoyl CoA_C33H52N7O17P3S in the mitochondria. dodecenoyl-Coenzyme A delta isomerase (EC 5.3.3.8), no gene assigned.
- 2 H2O_H2O + 5-Diphosphoinositol pentakisphosphate_C6H6O27P7 + Diphosphoinositol tetrakisphosphate_C6H7O24P6 → 2 H+_H + 1D-myo-Inositol 1,3,4,5,6-pentakisphosphate_C6H7O21P5 + 2 Phosphate_HO4P + myo-Inositol hexakisphosphate_C6H6O24P6 in the nucleus. ISO_102 (EC 3.6.1.52), no gene assigned.
- L-Malate_C4H4O5 + Nicotinamide adenine dinucleotide phosphate_C21H25N7O17P3 → Pyruvate_C3H3O3 + CO2_CO2 + Nicotinamide adenine dinucleotide phosphate - reduced_C21H26N7O17P3 in the cytosol. malic enzyme (NADP) (EC 1.1.1.40), no gene assigned.
- L-Tryptophan_C11H12N2O2 + O2_O2 → L-Formylkynurenine_C11H12N2O4 in the cytosol. L-Tryptophan:oxygen 2,3-oxidoreductase (decyclizing) (EC 1.13.11.11), no gene assigned.
- Deoxyguanosine_C10H13N5O4 + ATP_C10H12N5O13P3 → ADP_C10H12N5O10P2 + dGMP_C10H12N5O7P + H+_H in the mitochondria. deoxyguanosine kinase (EC 2.7.1.113), no gene assigned.
- Phosphatidylcholine (homo sapiens)_C8H18NO4PFULLRCO2FULLR2CO2 + Cholesterol_C27H46O → lysophosphatidylcholine (homo sapiens)_C8H19NO5PFULLRCO2 + cholesterol ester (from FULLR2)_C27H45FULLR2CO2 in the extraorganism. Lecithin-cholesterol acyltransferase (EC 2.3.1.43), no gene assigned.
- Citrate_C6H5O7 → Oxaloacetate_C4H2O5 + Acetate_C2H3O2 in the cytosol. Citrate lyase (EC 4.1.3.6), no gene assigned.
- arachidonic acid_C20H31O2 + O2_O2 → 12R-Hydroperoxyeicosatetraenoate in the cytosol. Arachidonate 12-lipoxygenase R (EC 1.13.11.31), no gene assigned.
- (alpha-D-Mannosyl)6-beta-D-mannosyl-diacetylchitobiosyldiphosphodolichol, human uterine homolog_C1605H2640N20O520P20 + Dolichyl phosphate D-mannose, human uterine homolog_C1085H1780O90P10 + (alpha-D-Mannosyl)6-beta-D-mannosyl-diacetylchitobiosyldiphosphodolichol, human liver homolog_C1660H2728N20O520P20 + Dolichyl phosphate D-mannose, human liver homolog_C1140H1868O90P10 → Dolichol phosphate, human liver homolog_C1080H1758O40P10 + (alpha-D-Mannosyl)7-beta-D-mannosyl-diacetylchitobiosyldiphosphodolichol, human liver homolog_C1720H2828N20O570P20 + Dolichol phosphate, human uterine homolog_C1025H1670O40P10 + (alpha-D-Mannosyl)7-beta-D-mannosyl-diacetylchitobiosyldiphosphodolichol, human uterine homolog_C1665H2740N20O570P20 + 2 H+_H in the endoplasmicReticulum. ISO_871 (EC 2.4.1.130), no gene assigned.
- all trans Decaprenyl diphosphate_C50H81O7P2 + 4-Hydroxybenzoate → 3-Decaprenyl-4-hydroxybenzoate + Diphosphate_HO7P2 in the mitochondria. Hydroxybenzoate Decaprenyltransferase, no gene assigned.
- lysophosphatidic acid (homo sapiens)_C3H6O5PFULLRCO2 + R total 2 coenzyme A_CO2FULLR2C21H31N7O15P3S → Coenzyme A_C21H32N7O16P3S + phosphatidic acid (homo sapiens)_C3H5O4PFULLRCO2FULLR2CO2 in the cytosol. _1-acylglycerol-3-phosphate O-acyltransferase 1 (EC 2.3.1.51), no gene assigned.
- UDP-N-acetyl-D-galactosamine_C17H25N3O17P2 + protein-linked serine or threonine residue (O-glycosylation site)_XH → UDP_C9H11N2O12P2 + H+_H + Tn antigen_C8H14NO5X in the GolgiApparatus. GalNAc transferase, Golgi apparatus (EC 2.4.1.41), no gene assigned.
- 2 UDP-N-acetyl-D-glucosamine_C17H25N3O17P2 + T antigen (core 1)_C14H24NO10X + Tn antigen_C8H14NO5X → 2 UDP_C9H11N2O12P2 + 2 H+_H + Core 6_C16H27N2O10X + Core 2_C22H37N2O15X in the GolgiApparatus. ISO_897 (EC 2.4.1.102), no gene assigned.
- 2 UDP-N-acetyl-D-glucosamine_C17H25N3O17P2 + Core 2_C22H37N2O15X + T antigen (core 1)_C14H24NO10X → 2 UDP_C9H11N2O12P2 + 2 H+_H + GlcNAc-alpha-1,4-Core 1_C22H37N2O15X + GlcNAc-alpha-1,4-Core 2_C30H50N3O20X in the GolgiApparatus. ISO_416, no gene assigned.
- UDPgalactose_C15H22N2O17P2 + Tn antigen_C8H14NO5X → UDP_C9H11N2O12P2 + H+_H + T antigen (core 1)_C14H24NO10X in the GolgiApparatus. N-acetylgalactosamine 3-beta-galactosyltransferase, Golgi apparatus (EC 2.4.1.122), no gene assigned.
- UDP-N-acetyl-D-glucosamine_C17H25N3O17P2 + T antigen (core 1)_C14H24NO10X → UDP_C9H11N2O12P2 + H+_H + Core 2_C22H37N2O15X in the GolgiApparatus. Core 2 acetylglucosaminyltransferase, Golgi apparatus (EC 2.4.1.102), no gene assigned.
- 2 UDP-N-acetyl-D-glucosamine_C17H25N3O17P2 + Core 3_C16H27N2O10X + T antigen (core 1)_C14H24NO10X → Core 4_C24H40N3O15X + 2 UDP_C9H11N2O12P2 + 2 H+_H + Core 2_C22H37N2O15X in the GolgiApparatus. ISO_598 (EC 2.4.1.148, 2.4.1.102), no gene assigned.
- Hydrogen cyanide_CHN + Thiosulfate_O3S2 → Sulfite_O3S + Thiocyanate_CNS + H+_H in the mitochondria. Cyanide sulfurtransferase, mitochondrial (EC 2.8.1.1), no gene assigned.
- D-Glucose_C6H12O6 + UDPgalactose_C15H22N2O17P2 → Lactose_C12H22O11 + UDP_C9H11N2O12P2 + H+_H in the GolgiApparatus. UDPgalactose:D-glucose 4-beta-D-galactosyltransferase, Golgi apparatus (EC 2.4.1.22), no gene assigned.
- Glyoxylate_C2H1O3 + L-Alanine_C3H7NO2 → Glycine_C2H5NO2 + Pyruvate_C3H3O3 in the mitochondria. alanine-glyoxylate transaminase (irreversible), mitochondrial (EC 2.6.1.44), no gene assigned.
- Gal-Xyl-L-Ser (protein)_C11H19O9X + UDPgalactose_C15H22N2O17P2 → UDP_C9H11N2O12P2 + H+_H + (Gal)2-Xyl-L-Ser (protein)_C17H29O14X in the GolgiApparatus. UDP-D-galactose:galactosylxylose galactosyltransferase, Golgi apparatus (EC 2.4.1.134), no gene assigned.
- (Gal)2-Xyl-L-Ser (protein)_C17H29O14X + UDP-D-glucuronate_C15H19N2O18P2 → UDP_C9H11N2O12P2 + H+_H + chondroitin sulfate/heparan sulfate linkage region (GlcA-(Gal)2-Xyl-L-Ser (protein))_C23H36O20X in the GolgiApparatus. UDP-D-glucuronate:galactosylgalactosylxylose glucuronosyltransferase, Golgi apparatus (EC 2.4.1.135), no gene assigned.
- 5 UDP-N-acetyl-D-glucosamine_C17H25N3O17P2 + heparan sulfate, precursor 4_C51H76N2O42X + heparan sulfate, precursor 2_C37H56NO31X + chondroitin sulfate/heparan sulfate linkage region (GlcA-(Gal)2-Xyl-L-Ser (protein))_C23H36O20X + heparan sulfate, precursor 8_C79H116N4O64X + heparan sulfate, precursor 6_C65H96N3O53X → heparan sulfate, precursor 1_C31H49NO25X + heparan sulfate, precursor 9_C87H129N5O69X + 5 UDP_C9H11N2O12P2 + 5 H+_H + heparan sulfate, precursor 5_C59H89N3O47X + heparan sulfate, precursor 7_C73H109N4O58X + heparan sulfate, precursor 3_C45H69N2O36X in the GolgiApparatus. ISO_37, no gene assigned.
- heparan sulfate, precursor 1_C31H49NO25X + 4 UDP-N-acetyl-D-glucosamine_C17H25N3O17P2 + heparan sulfate, precursor 4_C51H76N2O42X + 4 UDP-D-glucuronate_C15H19N2O18P2 + heparan sulfate, precursor 2_C37H56NO31X + heparan sulfate, precursor 5_C59H89N3O47X + heparan sulfate, precursor 8_C79H116N4O64X + heparan sulfate, precursor 7_C73H109N4O58X + heparan sulfate, precursor 3_C45H69N2O36X + heparan sulfate, precursor 6_C65H96N3O53X → heparan sulfate, precursor 9_C87H129N5O69X + 8 UDP_C9H11N2O12P2 + 8 H+_H + heparan sulfate, precursor 4_C51H76N2O42X + heparan sulfate, precursor 2_C37H56NO31X + heparan sulfate, precursor 5_C59H89N3O47X + heparan sulfate, precursor 8_C79H116N4O64X + heparan sulfate, precursor 7_C73H109N4O58X + heparan sulfate, precursor 3_C45H69N2O36X + heparan sulfate, precursor 6_C65H96N3O53X in the GolgiApparatus. ISO_657, no gene assigned.
- 4 UDP-N-acetyl-D-glucosamine_C17H25N3O17P2 + heparan sulfate, precursor 4_C51H76N2O42X + heparan sulfate, precursor 2_C37H56NO31X + heparan sulfate, precursor 8_C79H116N4O64X + heparan sulfate, precursor 6_C65H96N3O53X → heparan sulfate, precursor 9_C87H129N5O69X + 4 UDP_C9H11N2O12P2 + 4 H+_H + heparan sulfate, precursor 5_C59H89N3O47X + heparan sulfate, precursor 7_C73H109N4O58X + heparan sulfate, precursor 3_C45H69N2O36X in the GolgiApparatus. ISO_691, no gene assigned.
- UDP-N-acetyl-D-glucosamine_C17H25N3O17P2 + chondroitin sulfate/heparan sulfate linkage region (GlcA-(Gal)2-Xyl-L-Ser (protein))_C23H36O20X → heparan sulfate, precursor 1_C31H49NO25X + UDP_C9H11N2O12P2 + H+_H in the GolgiApparatus. alpha-N-acetylglucosaminyltransferase I, Golgi apparatus, no gene assigned.
- 1.5 O2_O2 + 3alpha,7alpha-Dihydroxy-5beta-cholest-24-enoyl-CoA + 3alpha,7alpha,12alpha-Trihydroxy-5beta-cholestanoyl-CoA(S) + 2 Flavin adenine dinucleotide reduced_C27H33N9O15P2 → 2 Flavin adenine dinucleotide oxidized_C27H31N9O15P2 + 2 H2O_H2O + 3alpha,7alpha,24-Trihydroxy-5beta-cholestanoyl-CoA + 3alpha,7alpha,12alpha-Trihydroxy-5beta-cholest-24-enoyl-CoA in the peroxisome. ISO_785 (EC 1.3.3.6), no gene assigned.
- 2 Palmitoyl-CoA (n-C16:0CoA)_C37H62N7O17P3S + nervonyl coenzyme A_C45H76N7O17P3S + lignocericyl coenzyme A_C45H78N7O17P3S + 32 H2O_H2O + tetracosapentaenoyl coenzyme A, n-3_C45H68N7O17P3S + 32 Nicotinamide adenine dinucleotide_C21H26N7O14P2 + stearidonyl coenzyme A_C39H58N7O17P3S + 22 O2_O2 + 2 docosa-4,7,10,13,16-pentaenoyl coenzyme A_C43H64N7O17P3S + tetracosahexaenoyl coenzyme A_C45H66N7O17P3S + arachidyl coenzyme A_C41H70N7O17P3S + timnodonyl coenzyme A_C41H60N7O17P3S + 32 Coenzyme A_C21H32N7O16P3S + Stearoyl-CoA (n-C18:0CoA)_C39H66N7O17P3S + tetracosatetraenoyl coenzyme A_C45H70N7O17P3S + cervonyl coenzyme A_C43H62N7O17P3S + gamma-linolenoyl-CoA_C39H60N7O17P3S + adrenyl coenzyme A_C43H66N7O17P3S + Hexacosanoyl-CoA (n-C26:0CoA)_C47H82N7O17P3S + tetracosapentaenoyl coenzyme A, n-6_C45H68N7O17P3S → clupanodonyl CoA_C43H64N7O17P3S + Palmitoyl-CoA (n-C16:0CoA)_C37H62N7O17P3S + lignocericyl coenzyme A_C45H78N7O17P3S + stearidonyl coenzyme A_C39H58N7O17P3S + docosa-4,7,10,13,16-pentaenoyl coenzyme A_C43H64N7O17P3S + 3 Octanoyl-CoA (n-C8:0CoA)_C29H46N7O17P3S + 32 Nicotinamide adenine dinucleotide - reduced_C21H27N7O14P2 + Octadecenoyl-CoA (n-C18:1CoA)_C39H64N7O17P3S + arachidyl coenzyme A_C41H70N7O17P3S + 2 timnodonyl coenzyme A_C41H60N7O17P3S + 32 H+_H + Stearoyl-CoA (n-C18:0CoA)_C39H66N7O17P3S + gamma-linolenoyl-CoA_C39H60N7O17P3S + cervonyl coenzyme A_C43H62N7O17P3S + trans-Hexadec-2-enoyl-CoA_C37H60N7O17P3S + 32 Acetyl-CoA_C23H34N7O17P3S + adrenyl coenzyme A_C43H66N7O17P3S + 22 Hydrogen peroxide_H2O2 + C20:4-CoA_C41H62N7O17P3S in the peroxisome. ISO_722 (EC 1.3.99.3, 1.3.3.6), no gene assigned.
- Palmitoyl-CoA (n-C16:0CoA)_C37H62N7O17P3S + pristanoyl coa_C40H68N7O17P3S + nervonyl coenzyme A_C45H76N7O17P3S + lignocericyl coenzyme A_C45H78N7O17P3S + 36 H2O_H2O + tetracosapentaenoyl coenzyme A, n-3_C45H68N7O17P3S + stearidonyl coenzyme A_C39H58N7O17P3S + 23 O2_O2 + 2 docosa-4,7,10,13,16-pentaenoyl coenzyme A_C43H64N7O17P3S + arachidyl coenzyme A_C41H70N7O17P3S + 35 Coenzyme A_C21H32N7O16P3S + Stearoyl-CoA (n-C18:0CoA)_C39H66N7O17P3S + cervonyl coenzyme A_C43H62N7O17P3S + adrenyl coenzyme A_C43H66N7O17P3S + Hexacosanoyl-CoA (n-C26:0CoA)_C47H82N7O17P3S + 35 Nicotinamide adenine dinucleotide_C21H26N7O14P2 + timnodonyl coenzyme A_C41H60N7O17P3S + tetracosahexaenoyl coenzyme A_C45H66N7O17P3S + Propenoyl-CoA_C24H34N7O17P3S + tetracosatetraenoyl coenzyme A_C45H70N7O17P3S + gamma-linolenoyl-CoA_C39H60N7O17P3S + tetracosapentaenoyl coenzyme A, n-6_C45H68N7O17P3S → 4,8 dimethylnonanoyl-CoA_C32H54N7O17P3S + Palmitoyl-CoA (n-C16:0CoA)_C37H62N7O17P3S + lignocericyl coenzyme A_C45H78N7O17P3S + stearidonyl coenzyme A_C39H58N7O17P3S + docosa-4,7,10,13,16-pentaenoyl coenzyme A_C43H64N7O17P3S + 35 Nicotinamide adenine dinucleotide - reduced_C21H27N7O14P2 + Octadecenoyl-CoA (n-C18:1CoA)_C39H64N7O17P3S + arachidyl coenzyme A_C41H70N7O17P3S + Stearoyl-CoA (n-C18:0CoA)_C39H66N7O17P3S + cervonyl coenzyme A_C43H62N7O17P3S + adrenyl coenzyme A_C43H66N7O17P3S + C20:4-CoA_C41H62N7O17P3S + 23 Hydrogen peroxide_H2O2 + 2 Propanoyl-CoA_C24H36N7O17P3S + clupanodonyl CoA_C43H64N7O17P3S + 3 Octanoyl-CoA (n-C8:0CoA)_C29H46N7O17P3S + 2 timnodonyl coenzyme A_C41H60N7O17P3S + 35 H+_H + gamma-linolenoyl-CoA_C39H60N7O17P3S + 33 Acetyl-CoA_C23H34N7O17P3S + 3-Hydroxypropionyl-CoA in the peroxisome. ISO_366 (EC 1.3.99.3, 1.1.1.35, 4.2.1.17), no gene assigned.
- Palmitoyl-CoA (n-C16:0CoA)_C37H62N7O17P3S + 3-Oxohexacosyl-CoA + pristanoyl coa_C40H68N7O17P3S + nervonyl coenzyme A_C45H76N7O17P3S + lignocericyl coenzyme A_C45H78N7O17P3S + 35 H2O_H2O + tetracosapentaenoyl coenzyme A, n-3_C45H68N7O17P3S + stearidonyl coenzyme A_C39H58N7O17P3S + 23 O2_O2 + 2 docosa-4,7,10,13,16-pentaenoyl coenzyme A_C43H64N7O17P3S + arachidyl coenzyme A_C41H70N7O17P3S + 41 Coenzyme A_C21H32N7O16P3S + Stearoyl-CoA (n-C18:0CoA)_C39H66N7O17P3S + 3-Oxododecanoyl-CoA + cervonyl coenzyme A_C43H62N7O17P3S + adrenyl coenzyme A_C43H66N7O17P3S + Hexacosanoyl-CoA (n-C26:0CoA)_C47H82N7O17P3S + 3-Oxooctadecanoyl-CoA + 3-Oxotetradecanoyl-CoA + 35 Nicotinamide adenine dinucleotide_C21H26N7O14P2 + 3-Oxodecanoyl-CoA + timnodonyl coenzyme A_C41H60N7O17P3S + tetracosahexaenoyl coenzyme A_C45H66N7O17P3S + tetracosatetraenoyl coenzyme A_C45H70N7O17P3S + gamma-linolenoyl-CoA_C39H60N7O17P3S + 3-Oxohexadecanoyl-CoA + tetracosapentaenoyl coenzyme A, n-6_C45H68N7O17P3S → 4,8 dimethylnonanoyl-CoA_C32H54N7O17P3S + 2 Palmitoyl-CoA (n-C16:0CoA)_C37H62N7O17P3S + lignocericyl coenzyme A_C45H78N7O17P3S + stearidonyl coenzyme A_C39H58N7O17P3S + docosa-4,7,10,13,16-pentaenoyl coenzyme A_C43H64N7O17P3S + 35 Nicotinamide adenine dinucleotide - reduced_C21H27N7O14P2 + Octadecenoyl-CoA (n-C18:1CoA)_C39H64N7O17P3S + arachidyl coenzyme A_C41H70N7O17P3S + Stearoyl-CoA (n-C18:0CoA)_C39H66N7O17P3S + Tetradecanoyl-CoA (n-C14:0CoA)_C35H58N7O17P3S + cervonyl coenzyme A_C43H62N7O17P3S + adrenyl coenzyme A_C43H66N7O17P3S + C20:4-CoA_C41H62N7O17P3S + 23 Hydrogen peroxide_H2O2 + 2 Propanoyl-CoA_C24H36N7O17P3S + clupanodonyl CoA_C43H64N7O17P3S + 4 Octanoyl-CoA (n-C8:0CoA)_C29H46N7O17P3S + 2 timnodonyl coenzyme A_C41H60N7O17P3S + 35 H+_H + tetracosanoyl-CoA (n-C24:0CoA)_C45H78N7O17P3S + gamma-linolenoyl-CoA_C39H60N7O17P3S + Dodecanoyl-CoA (n-C12:0CoA)_C33H54N7O17P3S + 39 Acetyl-CoA_C23H34N7O17P3S + Decanoyl-CoA (n-C10:0CoA)_C31H50N7O17P3S in the peroxisome. ISO_26 (EC 1.3.99.3, 2.3.1.16), no gene assigned.
- Palmitoyl-CoA (n-C16:0CoA)_C37H62N7O17P3S + pristanoyl coa_C40H68N7O17P3S + 4 H2O_H2O + adrenyl coenzyme A_C43H66N7O17P3S + phytanyl coa_C41H70N7O17P3S → adrenic acid_C22H35O2 + phytanic acid_C20H39O2 + 4 Coenzyme A_C21H32N7O16P3S + 4 H+_H + pristanic acid_C19H37O2 + Hexadecanoate (n-C16:0)_C16H31O2 in the peroxisome. ISO_425, no gene assigned.
- 4,8 dimethylnonanoyl-CoA_C32H54N7O17P3S + L-Carnitine_C7H15NO3 ⇌ Coenzyme A_C21H32N7O16P3S + 4,8 dimethylnonanoyl carnitine_C18H37NO4 in the peroxisome. carnitine dimethyl nonanoyl transferase, revsible, peroxisomal (EC 2.3.1.7), no gene assigned.
- O2_O2 + 3 Coenzyme A_C21H32N7O16P3S + 3alpha,7alpha,12alpha-Trihydroxy-5beta-24-oxocholestanoyl-CoA + 3alpha,7alpha-Dihydroxy-5beta-cholestanoyl-CoA + 3alpha,7alpha,12alpha,26-Tetrahydroxy-5beta-cholestane → H2O_H2O + chenodeoxycholoyl coenzyme a_C45H70N7O19P3S + Choloyl-CoA_C45H70N7O20P3S + 3 Propanoyl-CoA_C24H36N7O17P3S + Chenodeoxyglycocholoyl-CoA_C45H70N7O19P3S in the peroxisome. ISO_394, no gene assigned.
- 2 Choloyl-CoA_C45H70N7O20P3S + Chenodeoxyglycocholoyl-CoA_C45H70N7O19P3S + 3 Glycine_C2H5NO2 + 2 Taurine_C2H7NO3S + 2 chenodeoxycholoyl coenzyme a_C45H70N7O19P3S → taurocholic acid_C26H45NO7S + 5 Coenzyme A_C21H32N7O16P3S + glycocholate_C26H43NO6 + taurochenodeoxycholate_C26H45NO6S + glycochenodeoxycholate_C26H43NO5 + Chenodeoxyglycocholate_C26H43NO5 in the peroxisome. ISO_560 (EC 2.3.1.65), no gene assigned.
- pristanoyl coa_C40H68N7O17P3S + 3 H2O_H2O + 2 O2_O2 + 3 Coenzyme A_C21H32N7O16P3S + 3 Nicotinamide adenine dinucleotide_C21H26N7O14P2 → 4,8 dimethylnonanoyl-CoA_C32H54N7O17P3S + 3 Nicotinamide adenine dinucleotide - reduced_C21H27N7O14P2 + 2 Hydrogen peroxide_H2O2 + 2 Propanoyl-CoA_C24H36N7O17P3S + 3 H+_H + Acetyl-CoA_C23H34N7O17P3S in the peroxisome. peroxisomal lumped long chain fatty acid oxidation, no gene assigned.
- H2O_H2O + 2 O2_O2 + L-Pipecolate_C6H11NO2 + Sarcosine_C3H7NO2 → Formaldehyde_CH2O + 2,3,4,5-Tetrahydropyridine-2-carboxylate + 2 Hydrogen peroxide_H2O2 + Glycine_C2H5NO2 + H+_H in the peroxisome. ISO_856 (EC 1.5.3.7, 1.5.3.1), no gene assigned.
- 2 H2O_H2O + cis-2-Methyl-5-isopropylhexa-2,5-dienoyl-CoA_C31H46N7O17P3S + (S)-3-Hydroxybutanoyl-CoA_C25H38N7O18P3S + trans-2-Methyl-5-isopropylhexa-2,5-dienoyl-CoA_C31H46N7O17P3S ⇌ H2O_H2O + Crotonoyl-CoA_C25H36N7O17P3S + 2 3-Hydroxy-2,6-dimethyl-5-methylene-heptanoyl-CoA in the peroxisome. ISO_267 (EC 4.2.1.17), no gene assigned.
- Palmitoyl-CoA (n-C16:0CoA)_C37H62N7O17P3S + H2O_H2O → Coenzyme A_C21H32N7O16P3S + H+_H + Hexadecanoate (n-C16:0)_C16H31O2 in the peroxisome. peroxisomal acyl-CoA thioesterase, no gene assigned.